# Cardiolipin Biosynthesis CL(i-12:0/13:0/i-18:0/24:0) (SMP0228257)

Organism: Homo sapiens
Category: Metabolite Pathway / Metabolic

## Summary
Cardiolipin (CL) is an important component of the inner mitochondrial membrane where it constitutes about 20% of the total lipid composition. It is essential for the optimal function of numerous enzymes that are involved in mitochondrial energy metabolism (Wikipedia). Cardiolipin biosynthesis occurs mainly in the mitochondria, but there also exists an alternative synthesis route for CDP-diacylglycerol that takes place in the endoplasmic reticulum. This second route may supplement this pathway. All membrane-localized enzymes are coloured dark green in the image. First, dihydroxyacetone phosphate (or glycerone phosphate) from glycolysis is used by the cytosolic enzyme glycerol-3-phosphate dehydrogenase [NAD(+)] to synthesize sn-glycerol 3-phosphate. Second, the mitochondrial outer membrane enzyme glycerol-3-phosphate acyltransferase esterifies an acyl-group to the sn-1 position of sn-glycerol 3-phosphate to form 1-acyl-sn-glycerol 3-phosphate (lysophosphatidic acid or LPA). Third, the enzyme 1-acyl-sn-glycerol-3-phosphate acyltransferase converts LPA into phosphatidic acid (PA or 1,2-diacyl-sn-glycerol 3-phosphate) by esterifying an acyl-group to the sn-2 position of the glycerol backbone. PA is then transferred to the inner mitochondrial membrane to continue cardiolipin synthesis. Fourth, magnesium-dependent phosphatidate cytidylyltransferase catalyzes the conversion of PA into CDP-diacylglycerol. Fifth, CDP-diacylglycerol--glycerol-3-phosphate 3-phosphatidyltransferase synthesizes phosphatidylglycerophosphate (PGP). Sixth, phosphatidylglycerophosphatase and protein-tyrosine phosphatase dephosphorylates PGP to form phosphatidylglycerol (PG). Last, cardiolipin synthase catalyzes the synthesis of cardiolipin by transferring a phosphatidyl group from a second CDP-diacylglycerol to PG. It requires a divalent metal cation cofactor.

## Proteins
Glycerol-3-phosphate dehydrogenase [NAD(+)], cytoplasmic (GPD1, P21695); 1-Acyl-sn-glycerol-3-phosphate acyltransferase epsilon (AGPAT5, Q9NUQ2); Phosphatidate cytidylyltransferase 2 (CDS2, O95674); CDP-diacylglycerol--glycerol-3-phosphate 3-phosphatidyltransferase, mitochondrial (PGS1, Q32NB8); Phosphatidylglycerophosphatase and protein-tyrosine phosphatase 1 (PTPMT1, Q8WUK0); Cardiolipin synthase (CRLS1, Q9UJA2); Glycerol-3-phosphate acyltransferase

## Genes in the diagram
GPAM

## Metabolites
Coenzyme A; Cytidine monophosphate; Cytidine triphosphate; Dihydroxyacetone phosphate; Glycerol 3-phosphate; Hydrogen Ion; Isododecanoyl-CoA; LysoPA(i-12:0/0:0); NAD; NADH; PG(16:0/16:0); Phosphate; Pyrophosphate; Tridecanoyl-CoA; Water

## Reactions among these elements
1. Dihydroxyacetone phosphate + NADH => Glycerol 3-phosphate + NAD; catalyst: Glycerol-3-phosphate dehydrogenase [NAD(+)], cytoplasmic (GPD1)
2. Isododecanoyl-CoA + Glycerol 3-phosphate => Coenzyme A + LysoPA(i-12:0/0:0); catalyst: Glycerol-3-phosphate acyltransferase (GPAM)

## References
PMID 16678169, PMID 21173190, PMID 22409430, PMID 18238778, PMID 24549054, PMID 7772607, PMID 14702039, PMID 17974005